Thiamine metabolism in Streptococcus agalactiae CCUG 37430
Subsystem of AGORA2 Streptococcus agalactiae CCUG 37430, a genome-scale metabolic model of Streptococcus agalactiae CCUG 37430, version 2.01. It holds 10 reactions and 18 genes.

1. tRNA uracil 4-sulfurtransferase
   Adenylyl-[ThiS protein] + S-sulfanylcysteine-[IscS protein] + NADPH ⇌ AMP + HS-[IscS protein] + NADP+ + Thiocarboxy-[ThiS protein]  (cytosol)
   Genes: 1154810.3.1046_21.peg

2. thiazole phosphate synthesis
   ATP + L-cysteine + 1-deoxy-D-xylulose 5-phosphate + L-tyrosine → 4-Hydroxy-benzyl alcohol + 4-Methyl-5-(2-phosphoethyl)-thiazole + L-alanine + AMP + CO2 + H2O + H+ + Diphosphate  (cytosol)
   Genes: unknown genes and (WP_000173341.1 or WP_000863502.1 or WP_000638895.1 or WP_000639603.1 or SAG0058_RS111395)

3. thiamine-phosphate diphosphorylase, EC 2.5.1.3
   2-Methyl-4-amino-5-hydroxymethylpyrimidine diphosphate + 4-Methyl-5-(2-phosphoethyl)-thiazole + H+ → Diphosphate + Thiamin monophosphate  (cytosol)
   Genes: SAG0058_RS113370

4. thiamine-phosphate kinase, EC 2.7.4.16
   ATP + Thiamin monophosphate → ADP + Thiamine diphosphate  (cytosol)
   Genes: WP_000241527.1 or SAG0058_RS115720

5. Thiamine-phosphate diphosphorylase
   2-Methyl-4-amino-5-hydroxymethylpyrimidine diphosphate + 4-Methyl-5-[2-(phosphonooxy)ethyl]-1,3-thiazole-2-carboxylate + 2 H+ ⇌ CO2 + Diphosphate + Thiamin monophosphate  (cytosol)
   Genes: 1154810.3.1606_5.peg

6. Thiamin Pyrophosphokinase (Ec 2.7.6.2)
   ATP + Thiamin → AMP + H+ + Thiamine diphosphate  (cytosol)
   Genes: SAG0058_RS118270

7. thiaminase, EC 3.5.99.2
   H2O + Thiamin → 4-Amino-5-hydroxymethyl-2-methylpyrimidine + 4-Methyl-5-(2-hydroxyethyl)-thiazole + H+  (cytosol)
   Genes: SAG0058_RS0110915 or (WP_001263956.1 or SAG0058_RS113170)

8. hydroxymethylpyrimidine kinase (ATP), EC 2.7.1.49
   4-Amino-5-hydroxymethyl-2-methylpyrimidine + ATP → 4-Amino-2-methyl-5-phosphomethylpyrimidine + ADP + H+  (cytosol)
   Genes: SAG0058_RS113360

9. phosphomethylpyrimidine kinase, EC 2.7.4.7
   4-Amino-2-methyl-5-phosphomethylpyrimidine + ATP → 2-Methyl-4-amino-5-hydroxymethylpyrimidine diphosphate + ADP  (cytosol)
   Genes: 1154810.3.1608_18.peg

10. hydroxyethylthiazole kinase, EC 2.7.1.50
   4-Methyl-5-(2-hydroxyethyl)-thiazole + ATP → 4-Methyl-5-(2-phosphoethyl)-thiazole + ADP + H+  (cytosol)
   Genes: WP_000280417.1 or SAG0058_RS113365